Nitrogen cycle - Xanthomonas sp. CPBF 426
KEGG pathway xaz01310
Organism: Xanthomonas sp. CPBF 426 (Prokaryotes > Bacteria > other Gammaproteobacteria > Xanthomonas)
Projected from a reference pathway through KEGG orthologs, so not all of it need apply to this organism.
Only part of this genome's gene assignments is listed here.
Class: Pathway map

Reactions:
Nitrite => Ammonia. Ammonia + 3 NAD+ + 2 H2O <=> Nitrite + 3 NADH + 3 H+ (R00787, EC 1.7.1.4). Catalysed by nitrite reductase [NAD(P)H] small subunit: nirD (XSP_002081); nitrite reductase [NAD(P)H] large subunit: XSP_002080.

Modules complete in this genome:
Assimilatory nitrate reduction, nitrate => ammonia (M00531)
